v7_tac125_gg_growth_bounds (mdziurzynski/tac125_to_pytfa): Glutathione metabolism
Organism: an organism or community that the file does not name
10 reactions and 18 genes.
The model file names no subsystems; reactions are grouped by the subsystem or pathway that their identifiers have in BiGG, VMH, KEGG or MetaCyc, so a group may be only a fragment of its pathway.

1. 4-amino-2-methyl-5-phosphomethylpyrimidine synthetase, EC 3.4.11.1, 3.4.11.2, 3.4.11.23
   H2O + R-S-Cysteinylglycine <=> Glycine + R-S-Alanine  (cytosol)
   Genes: PSHA_RS11765

2. gamma-L-Glutamyl-L-cysteine:glycine ligase (ADP-forming), EC 6.3.2.3
   ATP + Glycine + gamma-Glutamylcysteine => ADP + Phosphate + GSH + H+  (cytosol)
   Genes: PSHA_RS12795

3. gamma-L-Glutamyl-L-cysteinyl-glycine:spermidine ligase (ADP-forming), EC 6.3.1.9
   ATP + GSH + Spermidine => ADP + Phosphate + H+ + Glutathionylspermidine  (cytosol)
   Genes: PSHA_RS12100

4. gamma-L-Glutamyl-L-cysteinyl-glycine:spermidine amidase, EC 3.5.1.78
   H2O + Glutathionylspermidine <=> GSH + Spermidine  (cytosol)
   Genes: PSHA_RS12100

5. Glutathione:hydrogen-peroxide oxidoreductase, EC 1.11.1.9
   H2O2 + 2 GSH <=> 2 H2O + Oxidized glutathione  (cytosol)
   Genes: PSHA_RS06175 or PSHA_RS12245

6. glutathione:NADP+ oxidoreductase, EC 1.8.1.7
   NADPH + H+ + Oxidized glutathione => NADP + 2 GSH  (cytosol)
   Genes: PSHA_RS01785

7. glutathione hydralase (periplasmic), EC 2.3.2.2
   H2O + GSH <=> L-Glutamate + Cys-Gly  (cytosol)
   Genes: PSHA_RS07690

8. L-Glutamate:L-cysteine gamma-ligase (ADP-forming), EC 6.3.2.2
   ATP + L-Glutamate + L-Cysteine => ADP + Phosphate + H+ + gamma-Glutamylcysteine  (cytosol)
   Genes: PSHA_RS15385 or PSHA_RS04575

9. membrane alanyl aminopeptidase, EC 3.4.11.2
   H2O + Cys-Gly <=> Glycine + L-Cysteine  (cytosol)
   Genes: PSHA_RS02985 or PSHA_RS16300 or (PSHA_RS05670 and PSHA_RS07310) or (PSHA_RS10065 and PSHA_RS11940) or PSHA_RS08210 or PSHA_RS12270

10. S-adenosylmethioninamine:cadaverine 3-aminopropyltransferase, EC 2.5.1.16
   S-Adenosylmethioninamine + Cadaverine <=> H+ + 5-Methylthioadenosine + Aminopropylcadaverine  (cytosol)
   Genes: PSHA_RS13965

Genes: PSHA_RS12100, PSHA_RS06175, PSHA_RS12245, PSHA_RS07690, PSHA_RS01785, PSHA_RS12795, PSHA_RS02985, PSHA_RS16300, PSHA_RS05670, PSHA_RS07310, PSHA_RS10065, PSHA_RS11940, PSHA_RS08210, PSHA_RS12270, PSHA_RS15385, PSHA_RS04575, PSHA_RS11765, PSHA_RS13965